A KEGG organism pathway
Organism: Streptococcus ilei I-G2 (Prokaryotes > Bacteria > Bacilli > Streptococcus)
Genes are placed on KEGG's reference pathway by orthology. The organism may not use every step.

[Reactions]
* O-Phospho-4-hydroxy-L-threonine => 4-Hydroxy-L-threonine. O-Phospho-4-hydroxy-L-threonine + H2O <=> 4-Hydroxy-L-threonine + Orthophosphate (R05086, EC 4.2.3.1). Catalysed by threonine synthase: N596_07875.
* Pyridoxal => Pyridoxal phosphate. ATP + Pyridoxal <=> ADP + Pyridoxal phosphate (R00174, EC 2.7.1.35). Catalysed by pyridoxine kinase: N596_08955.
* Pyridoxine => Pyridoxine phosphate. ATP + Pyridoxine <=> ADP + Pyridoxine phosphate (R01909, EC 2.7.1.35). Catalysed by pyridoxine kinase: N596_08955.
* Pyridoxamine => Pyridoxamine phosphate. ATP + Pyridoxamine <=> ADP + Pyridoxamine phosphate (R02493, EC 2.7.1.35). Catalysed by pyridoxine kinase: N596_08955.

This pathway is Vitamin B6 metabolism - Streptococcus ilei I-G2.
KEGG pathway sig00750
Class: Metabolism > Metabolism of cofactors and vitamins
